mcadre_results (LewisLabUCSD/iCHO3K): Fructose and Mannose Metabolism
Organism: Homo sapiens
16 reactions and 29 genes.

reaction | equation | compartment | EC | gene rule | PMID
FK: Fucokinase | ATP + L-Fucose → ADP + L-Fucose 1-phosphate + H+ | cytosol | 2.7.1.52 | FCSK | -
F1PGT: fucose-1-phosphate guanylyltransferase | L-Fucose 1-phosphate + GTP + H+ ⇌ GDP-L-fucose + Diphosphate | cytosol | 2.7.7.30 | FPGT | -
HEX4: hexokinase (D-mannose:ATP) | ATP + D-Mannose → ADP + H+ + D-Mannose 6-phosphate | cytosol | 2.7.1.1, 2.7.1.7 | (HK1) or (GCK) or (HK3) or (GCK) or (HK1) or (HK1) or (HK1) or (HK2) or (HK1) or (HKDC1) or (GCK) | -
MAN6PI: mannose-6-phosphate isomerase | D-Mannose 6-phosphate ⇌ D-Fructose 6-phosphate | cytosol | 5.3.1.8 | MPI | -
PFK26: 6-phosphofructo-2-kinase | ATP + D-Fructose 6-phosphate → ADP + D-Fructose 2,6-bisphosphate + H+ | cytosol | 2.7.1.105 | (PFKFB4) or (PFKFB1) or (PFKFB3) or (PFKFB2) | -
FBP26: Fructose-2,6-bisphosphate 2-phosphatase | D-Fructose 2,6-bisphosphate + H2O → D-Fructose 6-phosphate + Phosphate | cytosol | 3.1.3.46 | (FBP1) or (PFKFB4) or (PFKFB1) or (PFKFB3) or (PFKFB2) or (FBP2) | -
PMANM: phosphomannomutase | D-Mannose 1-phosphate ⇌ D-Mannose 6-phosphate | cytosol | 5.4.2.8 | (PMM1) or (PGM2) or (PMM2) | -
MAN1PT2: mannose-1-phosphate guanylyltransferase (GDP) | GDP + H+ + D-Mannose 1-phosphate → GDP-D-mannose + Phosphate | cytosol | 2.7.7.22 | (GMPPA) or (GMPPA) or (GMPPB) or (GMPPB) | -
GMAND: GDP-D-mannose dehydratase | GDP-D-mannose → GDP-4-dehydro-6-deoxy-D-mannose + H2O | cytosol | 4.2.1.47 | GMDS | -
GFUCS: GDP-L-fucose synthase | GDP-4-dehydro-6-deoxy-D-mannose + H+ + Nicotinamide adenine dinucleotide phosphate - reduced → GDP-L-fucose + Nicotinamide adenine dinucleotide phosphate | cytosol | 1.1.1.271 | GFUS | -
SBTR: D-sorbitol reductase | D-Glucose + H+ + Nicotinamide adenine dinucleotide phosphate - reduced → Nicotinamide adenine dinucleotide phosphate + D-Sorbitol | cytosol | 1.1.1.19, 1.1.1.2, 1.1.1.21 | (AKR7A2) or (AKR1A1) or (AKR1B1) or (AKR1A1) | -
SBTD_D2: D-sorbitol dehydrogenase (D-fructose producing) | Nicotinamide adenine dinucleotide + D-Sorbitol → D-Fructose + H+ + Nicotinamide adenine dinucleotide - reduced | cytosol | 1.1.1.14, 1.1.1.15 | SORD | -
HEX7: hexokinase (D-fructose:ATP) | ATP + D-Fructose → ADP + D-Fructose 6-phosphate + H+ | cytosol | 2.7.1.1, 2.7.1.4 | (HK1) or (GCK) or (HK1) or (HK1) or (HK3) or (GCK) or (HK2) or (GCK) or (HK1) or (HKDC1) or (HK1) | -
KHK: ketohexokinase | ATP + D-Fructose → ADP + D-Fructose 1-phosphate + H+ | cytosol | 2.7.1.3 | (KHK) or (KHK) | -
FBA2: D-Fructose 1-phosphate D-glyceraldehyde-3-phosphate-lyase | D-Fructose 1-phosphate ⇌ Dihydroxyacetone phosphate + D-Glyceraldehyde | cytosol | 4.1.2.13 | (ALDOA) or (ALDOA) or (ALDOA) or (ALDOB) or (ALDOC) | -
TRIOK: triokinase | ATP + D-Glyceraldehyde → ADP + Glyceraldehyde 3-phosphate + H+ | cytosol | 2.7.1.28 | - | -

Genes: FPGT, ALDOA, ALDOB, ALDOC, FBP1, PFKFB4, PFKFB1, PFKFB3, PFKFB2, FBP2, FCSK, GFUS, GMDS, HK1, GCK, HK3, HK2, HKDC1, KHK, GMPPA, GMPPB, MPI, PMM1, PGM2, PMM2, SORD, AKR7A2, AKR1A1, AKR1B1